EMBL GEMs Bacillus timonensis MM10403188: Murein Recycling
Organism: Bacillus timonensis MM10403188
21 reactions and 10 genes.
The model file names no subsystems; reactions are grouped by the subsystem or pathway that their identifiers have in BiGG, VMH, KEGG or MetaCyc, so a group may be only a fragment of its pathway.

1. Murein D,D-endopeptidase (murein5px4p) (periplasm)
   H2O + Two disacharide linked murein units, pentapeptide crosslinked tetrapeptide (A2pm->D-ala) (middle of chain) -> Two linked disacharide pentapeptide and tetrapeptide murein units (uncrosslinked, middle of chain)  (periplasm)
   Genes: WP_042341517.1

2. Murein D,D-endopeptidase (murein4px4px4p) (periplasm)
   H2O + Three disacharide linked murein units (tetrapeptide crosslinked tetrapeptide (A2pm->D-ala) & tetrapeptide corsslinked tetrapeptide (A2pm->D-ala)) (middle of chain) -> Three disacharide linked murein units (tetrapeptide crosslinked tetrapeptide (A2pm->D-ala), one uncrosslinked tetrapaptide) (middle of chain)  (periplasm)
   Genes: WP_042341517.1

3. Murein lytic transglycosylase (murein4px4p4p) (periplasm)
   Three disacharide linked murein units (tetrapeptide crosslinked tetrapeptide (A2pm->D-ala), one uncrosslinked tetrapaptide) (middle of chain) -> N-Acetyl-D-glucosamine(anhydrous)N-Acetylmuramyl-tetrapeptide + Two disacharide linked murein units, tetrapeptide corsslinked tetrapeptide (A2pm->D-ala) (middle of chain)  (periplasm)
   Genes: WP_010283334.1

4. N-Acetyl-D-glucosamine(anhydrous)N-Acetylmuramyl-tetrapeptide amidase (periplasm)
   N-Acetyl-D-glucosamine(anhydrous)N-Acetylmuramyl-tetrapeptide + H2O -> L-alanine-D-glutamate-meso-2,6-diaminoheptanedioate-D-alanine + N-Acetyl-D-glucosamine(anhydrous)N-Acetylmuramic acid  (periplasm)
   Genes: WP_010283936.1 or WP_010677005.1

5. GlcNAc-anhMurNAc transport in via proton symport (periplasm)
   N-Acetyl-D-glucosamine(anhydrous)N-Acetylmuramic acid [periplasm] + H+ [periplasm] -> N-Acetyl-D-glucosamine(anhydrous)N-Acetylmuramic acid [cytosol] + H+ [cytosol]

6. N-Acetyl-D-glucosamine(anhydrous)N-Acetylmuramyl beta -1,4-N-acetylglucosaminidase
   N-Acetyl-D-glucosamine(anhydrous)N-Acetylmuramic acid + H2O -> N-Acetyl-D-glucosamine + 1,6-anhydrous-N-Acetylmuramate  (cytosol)
   Genes: WP_083849046.1

7. N-acetylglucosamine kinase, EC 2.7.1.59
   N-Acetyl-D-glucosamine + ATP -> N-Acetyl-D-glucosamine 6-phosphate + ADP + H+  (cytosol)

8. 1,6-anhydrous-N-Acetylmuramate kinase
   1,6-anhydrous-N-Acetylmuramate + ATP + H2O -> N-acetylmuramate 6-phosphate + ADP + H+  (cytosol)
   Genes: WP_010677289.1

9. N-Acetyl-D-glucosamine(anhydrous)N-Acetylmuramyl-tetrapeptide L,D-carboxypeptidase (periplasmic)
   N-Acetyl-D-glucosamine(anhydrous)N-Acetylmuramyl-tetrapeptide + H2O -> D-Alanine + N-Acetyl-D-glucosamine(anhydrous)N-Acetylmuramyl-tripeptide  (periplasm)

10. N-Acetyl-D-glucosamine(anhydrous)N-Acetylmuramyl-tripeptide amidase (periplasm)
   N-Acetyl-D-glucosamine(anhydrous)N-Acetylmuramyl-tripeptide + H2O -> L-alanine-D-glutamate-meso-2,6-diaminoheptanedioate + N-Acetyl-D-glucosamine(anhydrous)N-Acetylmuramic acid  (periplasm)
   Genes: WP_010283936.1 or WP_010677005.1

11. GlcNAc-anhMurNAc tripeptide transport in via proton symport (periplasm)
   N-Acetyl-D-glucosamine(anhydrous)N-Acetylmuramyl-tripeptide [periplasm] + H+ [periplasm] -> N-Acetyl-D-glucosamine(anhydrous)N-Acetylmuramyl-tripeptide [cytosol] + H+ [cytosol]

12. N-Acetyl-D-glucosamine(anhydrous)N-Acetylmuramyl-tripeptide amidase
   N-Acetyl-D-glucosamine(anhydrous)N-Acetylmuramyl-tripeptide + H2O -> L-alanine-D-glutamate-meso-2,6-diaminoheptanedioate + N-Acetyl-D-glucosamine(anhydrous)N-Acetylmuramic acid  (cytosol)
   Genes: WP_010281907.1 or WP_010283936.1 or WP_010677005.1

13. UDP-N-acetylmuramate:L-alanyl-gamma-D-glutamyl-meso-diaminopimelate ligase
   L-alanine-D-glutamate-meso-2,6-diaminoheptanedioate + ATP + UDP-N-acetylmuramate -> ADP + H+ + Phosphate + UDP-N-acetylmuramoyl-L-alanyl-D-gamma-glutamyl-meso-2,6-diaminopimelate  (cytosol)

14. N-Acetyl-D-glucosamine(anhydrous)N-Acetylmuramyl-tripeptide beta -1,4-N-acetylglucosaminidase
   N-Acetyl-D-glucosamine(anhydrous)N-Acetylmuramyl-tripeptide + H2O -> N-Acetyl-D-glucosamine + 1,6-anhydrous-N-Acetylmuramyl-tripeptide  (cytosol)
   Genes: WP_083849046.1

15. Anhydrous-N-Acetylmuramyl-tripeptide amidase
   1,6-anhydrous-N-Acetylmuramyl-tripeptide + H2O -> L-alanine-D-glutamate-meso-2,6-diaminoheptanedioate + 1,6-anhydrous-N-Acetylmuramate  (cytosol)
   Genes: WP_010281907.1 or WP_010283936.1 or WP_010677005.1

16. Murein D,D-endopeptidase (murein4px4p) (periplasm)
   H2O + Two disacharide linked murein units, tetrapeptide corsslinked tetrapeptide (A2pm->D-ala) (middle of chain) -> Two linked disacharide tetrapeptide murein units (uncrosslinked, middle of chain)  (periplasm)
   Genes: WP_042341517.1

17. Murein lytic transglycosylase (murein4p4p) (periplasm)
   Two linked disacharide tetrapeptide murein units (uncrosslinked, middle of chain) -> 2 N-Acetyl-D-glucosamine(anhydrous)N-Acetylmuramyl-tetrapeptide  (periplasm)
   Genes: WP_010283334.1

18. Murein L,D-endopeptidase (murein3px3p) (periplasm)
   H2O + Two disacharide linked murein units, tripeptide crosslinked tripeptide (A2pm->A2pm) (middle of chain) -> Two linked disacharide tripeptide murein units (uncrosslinked, middle of chain)  (periplasm)
   Genes: WP_010282317.1 or WP_010678430.1 or WP_083849224.1

19. Murein lytic transglycosylase (murein3p3p) (periplasm)
   Two linked disacharide tripeptide murein units (uncrosslinked, middle of chain) -> 2 N-Acetyl-D-glucosamine(anhydrous)N-Acetylmuramyl-tripeptide  (periplasm)
   Genes: WP_010283334.1

20. Murein L,D-endopeptidase (murein5px3p) (periplasm)
   H2O + Two disacharide linked murein units, pentapeptide corsslinked tripeptide (A2pm->A2pm) (middle of chain) -> Two linked disacharide pentapeptide and tripeptide murein units (uncrosslinked, middle of chain)  (periplasm)
   Genes: WP_010282317.1 or WP_010678430.1 or WP_083849224.1

21. Murein lytic transglycosylase (murein4p3p) (periplasm)
   Two linked disacharide tetrapeptide and tripeptide murein units (uncrosslinked, middle of chain) -> N-Acetyl-D-glucosamine(anhydrous)N-Acetylmuramyl-tripeptide + N-Acetyl-D-glucosamine(anhydrous)N-Acetylmuramyl-tetrapeptide  (periplasm)
   Genes: WP_010283334.1

Genes: WP_010281907.1, WP_010283936.1, WP_010677005.1, WP_083849046.1, WP_010677289.1, WP_042341517.1, WP_010282317.1, WP_010678430.1, WP_083849224.1, WP_010283334.1